Butanoate metabolism in Microbacterium paraoxydans 77MFTsu3.2
Subsystem of AGORA 1.03 Microbacterium paraoxydans 77MFTsu3.2, a genome-scale metabolic model of Microbacterium paraoxydans 77MFTsu3.2. It holds 7 reactions and 7 genes.

reaction | equation | compartment | EC | gene rule | PMID
(S)-3-Hydroxybutanoyl-coa[c] 3-epimerase | (S)-3-hydroxybutanoyl-CoA(4-) ⇌ (R)-3-hydroxybutanoyl-CoA(4-) | cytosol | - | g.29982.CDS.1901 or g.29982.CDS.1901 | -
acyl-CoA dehydrogenase (hexanoyl-CoA) | H+ + trans-Hex-2-enoyl-CoA + NADH ⇌ Hexanoyl-CoA (n-C6:0CoA) + NAD+ | cytosol | 1.3.1.44 | g.29982.CDS.3008 | -
Hydroxymethylglutaryl-CoA lyase | Hydroxymethylglutaryl-CoA → acetoacetate + Acetyl-CoA | cytosol | 4.1.3.4 | g.29982.CDS.148 | -
succinate-semialdehyde dehydrogenase (NAD), reversible | H2O + NAD+ + Succinic semialdehyde ⇌ 2 H+ + NADH + Succinate | cytosol | - | g.29982.CDS.1120 | -
succinate-semialdehyde dehydrogenase (NADP), reversible | H2O + NADP+ + Succinic semialdehyde ⇌ 2 H+ + NADPH + Succinate | cytosol | - | g.29982.CDS.1120 | -
acyl-CoA dehydrogenase (butanoyl-CoA) | crotonoyl-CoA(4-) + H+ + NADH ⇌ Butanoyl-CoA + NAD+ | cytosol | 1.3.1.44, 1.3.1.9, 1.3.99.2 | g.29982.CDS.3008 or (g.29982.CDS.2115 or g.29982.CDS.3268) | -
acyl-CoA dehydrogenase (butanoyl-CoA) | Butanoyl-CoA + FAD → crotonoyl-CoA(4-) + FADH2 | cytosol | - | g.29982.CDS.1435 | -

Genes: g.29982.CDS.1901, g.29982.CDS.3008, g.29982.CDS.2115, g.29982.CDS.3268, g.29982.CDS.1435, g.29982.CDS.148, g.29982.CDS.1120